One subsystem of KBase model GCF_000005825.2, a genome-scale metabolic model of Alkalihalophilus pseudofirmus OF4: 14 reactions and 21 genes.
The model file names no subsystems; reactions are grouped by the subsystem or pathway that their identifiers have in BiGG, VMH, KEGG or MetaCyc, so a group may be only a fragment of its pathway.

reaction | equation | compartment | EC | gene rule | PMID
5-Amino-2-oxopentanoate:2-oxoglutarate aminotransferase | 2-Oxoglutarate + L-histidinol-phosphate <=> L-Glutamate + imidazole acetol-phosphate | cytosol | 2.6.1.9 | BPOF4_RS07550 | -
1-(5-phospho-D-ribosyl)-ATP:diphosphate phospho-alpha-D-ribosyl-transferase | ATP + PRPP => PPi + H+ + Phosphoribosyl-ATP | cytosol | 2.4.2.17 | BPOF4_RS16770 or BPOF4_RS16775 | -
Phosphoribosyl-ATP pyrophosphohydrolase | H2O + Phosphoribosyl-ATP => PPi + 2 H+ + Phosphoribosyl-AMP | cytosol | 3.6.1.31 | BPOF4_RS16740 | -
1-(5-phospho-D-ribosyl)-AMP 1,6-hydrolase | H2O + Phosphoribosyl-AMP <=> phosphoribosylformiminoaicar-phosphate | cytosol | 3.5.4.19 | BPOF4_RS16740 | -
N-(5'-Phospho-D-ribosylformimino)-5-amino-1- (5''-phospho-D-ribosyl)-4-imidazolecarboxamide ketol-isomerase | H+ + phosphoribosylformiminoaicar-phosphate <=> phosphoribulosylformimino-AICAR-phosphate | cytosol | 5.3.1.16 | BPOF4_RS16750 | -
Imidazole-glycerol-3-phosphate synthase | L-Glutamine + phosphoribulosylformimino-AICAR-phosphate => L-Glutamate + 2 H+ + D-erythro-imidazol-glycerol-phosphate + AICAR | cytosol | 2.4.2.-, 4.1.3.-, 4.3.2.10 | BPOF4_RS16745 and BPOF4_RS16755 | -
D-erythro-1-(Imidazol-4-yl)glycerol 3-phosphate hydro-lyase | D-erythro-imidazol-glycerol-phosphate => H2O + imidazole acetol-phosphate | cytosol | 4.2.1.19 | BPOF4_RS16760 | -
L-Histidinol-phosphate phosphohydrolase | H2O + L-histidinol-phosphate => Phosphate + L-Histidinol | cytosol | 3.1.3.15 | BPOF4_RS15075 and BPOF4_RS07260 | -
L-Histidinol:NAD+ oxidoreductase | NAD + L-Histidinol <=> NADH + H+ + L-Histidinal | cytosol | 1.1.1.23 | BPOF4_RS16765 | -
L-Histidinal:NAD+ oxidoreductase | H2O + NAD + L-Histidinal => NADH + 2 H+ + L-Histidine | cytosol | 1.1.1.23 | BPOF4_RS16765 | -
L-histidine ammonia-lyase (urocanate-forming) | L-Histidine => NH3 + Urocanate | cytosol | 4.3.1.3 | BPOF4_RS08645 | -
4,5-Dihydro-4-oxo-5-imidazolepropanoate hydro-lyase | H+ + 4-Imidazolone-5-propanoate <=> H2O + Urocanate | cytosol | 4.2.1.49 | BPOF4_RS08585 | -
4-imidazolone-5-propanoate amidohydrolase | H2O + H+ + 4-Imidazolone-5-propanoate => N-Formimino-L-glutamate | cytosol | 3.5.2.7 | BPOF4_RS08580 | -
Imidazole acetaldehyde:NAD+ oxidoreductase | H2O + NAD + Imidazole acetaldehyde => NADH + 2 H+ + 4-Imidazoleacetate | cytosol | 1.2.1.3 | BPOF4_RS02695 and BPOF4_RS20595 and BPOF4_RS02490 and BPOF4_RS04700 and BPOF4_RS07915 and BPOF4_RS08865 and BPOF4_RS08240 | -

Genes: BPOF4_RS07550, BPOF4_RS08645, BPOF4_RS16770, BPOF4_RS16775, BPOF4_RS15075, BPOF4_RS07260, BPOF4_RS16765, BPOF4_RS16740, BPOF4_RS16750, BPOF4_RS08580, BPOF4_RS16745, BPOF4_RS16755, BPOF4_RS02695, BPOF4_RS20595, BPOF4_RS02490, BPOF4_RS04700, BPOF4_RS07915, BPOF4_RS08865, BPOF4_RS08240, BPOF4_RS08585, BPOF4_RS16760

Subsystem: Histidine metabolism